Cardiolipin Biosynthesis CL(22:5(7Z,10Z,13Z,16Z,19Z)/22:5(4Z,7Z,10Z,13Z,16Z)/20:4(5Z,8Z,11Z,14Z)/20:5(5Z,8Z,11Z,14Z,17Z)) (SMP0341102)

Organism: Mus musculus
Category: Metabolite Pathway / Metabolic

Summary
Cardiolipin (CL) is an important component of the inner mitochondrial membrane where it constitutes about 20% of the total lipid composition. It is essential for the optimal function of numerous enzymes that are involved in mitochondrial energy metabolism (Wikipedia). Cardiolipin biosynthesis occurs mainly in the mitochondria, but there also exists an alternative synthesis route for CDP-diacylglycerol that takes place in the endoplasmic reticulum. This second route may supplement this pathway. All membrane-localized enzymes are coloured dark green in the image. First, dihydroxyacetone phosphate (or glycerone phosphate) from glycolysis is used by the cytosolic enzyme glycerol-3-phosphate dehydrogenase [NAD(+)] to synthesize sn-glycerol 3-phosphate. Second, the mitochondrial outer membrane enzyme glycerol-3-phosphate acyltransferase esterifies an acyl-group to the sn-1 position of sn-glycerol 3-phosphate to form 1-acyl-sn-glycerol 3-phosphate (lysophosphatidic acid or LPA). Third, the enzyme 1-acyl-sn-glycerol-3-phosphate acyltransferase converts LPA into phosphatidic acid (PA or 1,2-diacyl-sn-glycerol 3-phosphate) by esterifying an acyl-group to the sn-2 position of the glycerol backbone. PA is then transferred to the inner mitochondrial membrane to continue cardiolipin synthesis. Fourth, magnesium-dependent phosphatidate cytidylyltransferase catalyzes the conversion of PA into CDP-diacylglycerol. Fifth, CDP-diacylglycerol--glycerol-3-phosphate 3-phosphatidyltransferase synthesizes phosphatidylglycerophosphate (PGP). Sixth, phosphatidylglycerophosphatase and protein-tyrosine phosphatase dephosphorylates PGP to form phosphatidylglycerol (PG). Last, cardiolipin synthase catalyzes the synthesis of cardiolipin by transferring a phosphatidyl group from a second CDP-diacylglycerol to PG. It requires a divalent metal cation cofactor.

Reactions among these elements
1. Dihydroxyacetone phosphate + NADH => Glycerol 3-phosphate + NAD; catalyst: Glycerol-3-phosphate dehydrogenase [NAD(+)], cytoplasmic (Gpd1)
2. Clupanodonoyl-CoA + Glycerol 3-phosphate => Coenzyme A + LysoPA(22:5(7Z,10Z,13Z,16Z,19Z)/0:0); catalyst: Glycerol-3-phosphate acyltransferase (Gpam)
3. LysoPA(22:5(7Z,10Z,13Z,16Z,19Z)/0:0) + Osbondoyl-CoA => PA(22:5(7Z,10Z,13Z,16Z,19Z)/22:5(4Z,7Z,10Z,13Z,16Z)) + Coenzyme A; catalyst: 1-Acyl-sn-glycerol-3-phosphate acyltransferase epsilon (Agpat5)
4. Cytidine triphosphate + PA(22:5(7Z,10Z,13Z,16Z,19Z)/22:5(4Z,7Z,10Z,13Z,16Z)) => Pyrophosphate + CDP-DG(22:5(7Z,10Z,13Z,16Z,19Z)/22:5(4Z,7Z,10Z,13Z,16Z)); catalyst: Phosphatidate cytidylyltransferase 2 (Cds2)
5. CDP-DG(22:5(7Z,10Z,13Z,16Z,19Z)/22:5(4Z,7Z,10Z,13Z,16Z)) + Glycerol 3-phosphate => PGP(22:5(7Z,10Z,13Z,16Z,19Z)/22:5(4Z,7Z,10Z,13Z,16Z)) + Cytidine monophosphate; catalyst: CDP-diacylglycerol--glycerol-3-phosphate 3-phosphatidyltransferase, mitochondrial (Pgs1)

Proteins
Glycerol-3-phosphate dehydrogenase [NAD(+)], cytoplasmic (Gpd1, P13707); Glycerol-3-phosphate dehydrogenase [NAD(+)], cytoplasmic (Gpd1, Q5DTS5); 1-Acyl-sn-glycerol-3-phosphate acyltransferase epsilon (Agpat5, Q9D1E8); 1-acyl-sn-glycerol-3-phosphate acyltransferase epsilon (Agpat5, Q8CGN6); Phosphatidate cytidylyltransferase 2 (Cds2, Q99L43); Phosphatidate cytidylyltransferase 2 (Cds2, Q6NSU1); CDP-diacylglycerol--glycerol-3-phosphate 3-phosphatidyltransferase, mitochondrial (Pgs1, Q8BHF7); CDP-diacylglycerol--glycerol-3-phosphate 3-phosphatidyltransferase, mitochondrial (Pgs1, Q8R4R7); Phosphatidylglycerophosphatase and protein-tyrosine phosphatase 1 (Ptpmt1, Q66GT5); Phosphatidylglycerophosphatase and protein-tyrosine phosphatase 1 (Ptpmt1, Q9D622); Glycerol-3-phosphate acyltransferase; Cardiolipin synthase

Genes in the diagram
Gpam, Crls1

Metabolites
CDP-DG(20:4(5Z,8Z,11Z,14Z)/20:5(5Z,8Z,11Z,14Z,17Z)); CDP-DG(22:5(7Z,10Z,13Z,16Z,19Z)/22:5(4Z,7Z,10Z,13Z,16Z)); Clupanodonoyl-CoA; Coenzyme A; Cytidine monophosphate; Cytidine triphosphate; Dihydroxyacetone phosphate; Glycerol 3-phosphate; Hydrogen Ion; LysoPA(22:5(7Z,10Z,13Z,16Z,19Z)/0:0); NAD; NADH; Osbondoyl-CoA; PA(22:5(7Z,10Z,13Z,16Z,19Z)/22:5(4Z,7Z,10Z,13Z,16Z)); PG(16:0/16:0); PGP(22:5(7Z,10Z,13Z,16Z,19Z)/22:5(4Z,7Z,10Z,13Z,16Z)); Phosphate; Pyrophosphate; Water

References
PMID 3027100, PMID 3755721, PMID 3015943, PMID 1721057, PMID 16682971, PMID 16141072